Cardiolipin Biosynthesis CL(22:5(7Z,10Z,13Z,16Z,19Z)/18:0/18:2(9Z,12Z)/20:2(11Z,14Z)) (SMP0695830)

Organism: Rattus norvegicus
Category: Metabolite Pathway / Metabolic
Propagated by homology from SMP

Description:
Cardiolipin (CL) is an important component of the inner mitochondrial membrane where it constitutes about 20% of the total lipid composition. It is essential for the optimal function of numerous enzymes that are involved in mitochondrial energy metabolism (Wikipedia). Cardiolipin biosynthesis occurs mainly in the mitochondria, but there also exists an alternative synthesis route for CDP-diacylglycerol that takes place in the endoplasmic reticulum. This second route may supplement this pathway. All membrane-localized enzymes are coloured dark green in the image. First, dihydroxyacetone phosphate (or glycerone phosphate) from glycolysis is used by the cytosolic enzyme glycerol-3-phosphate dehydrogenase [NAD(+)] to synthesize sn-glycerol 3-phosphate. Second, the mitochondrial outer membrane enzyme glycerol-3-phosphate acyltransferase esterifies an acyl-group to the sn-1 position of sn-glycerol 3-phosphate to form 1-acyl-sn-glycerol 3-phosphate (lysophosphatidic acid or LPA). Third, the enzyme 1-acyl-sn-glycerol-3-phosphate acyltransferase converts LPA into phosphatidic acid (PA or 1,2-diacyl-sn-glycerol 3-phosphate) by esterifying an acyl-group to the sn-2 position of the glycerol backbone. PA is then transferred to the inner mitochondrial membrane to continue cardiolipin synthesis. Fourth, magnesium-dependent phosphatidate cytidylyltransferase catalyzes the conversion of PA into CDP-diacylglycerol. Fifth, CDP-diacylglycerol--glycerol-3-phosphate 3-phosphatidyltransferase synthesizes phosphatidylglycerophosphate (PGP). Sixth, phosphatidylglycerophosphatase and protein-tyrosine phosphatase dephosphorylates PGP to form phosphatidylglycerol (PG). Last, cardiolipin synthase catalyzes the synthesis of cardiolipin by transferring a phosphatidyl group from a second CDP-diacylglycerol to PG. It requires a divalent metal cation cofactor.

References:
PMID 15057822, PMID 22673903, PMID 15489334, PMID 15632090